Biotin metabolism in Acinetobacter baumannii strain 470.2912
Subsystem of iCN718 strain model 470.2912, a genome-scale metabolic model of Acinetobacter baumannii strain 470.2912. It holds 6 reactions and 5 genes.

reaction | equation | compartment | EC | gene rule | PMID
AOXSr: 8-amino-7-oxononanoate synthase | L-Alanine + H+ + Pimeloyl-CoA <-> 8-Amino-7-oxononanoate + CO2 + CoA | cytosol | 2.3.1.47 | ABAYE3003 | -
AMAOTr: Adenosylmethionine-8-amino-7-oxononanoate transaminase | 8-Amino-7-oxononanoate + S-Adenosyl-L-methionine <-> S-Adenosyl-4-methylthio-2-oxobutanoate + 7,8-Diaminononanoate | cytosol | 2.6.1.62 | ABAYE3004 | -
DBTS: Dethiobiotin synthase | ATP C10H12N5O13P3 + CO2 + 7,8-Diaminononanoate -> ADP C10H12N5O10P2 + Dethiobiotin + 3 H+ + Phosphate | cytosol | 6.3.3.3 | ABAYE3001 | -
BTS3r: Biotin synthase | Dethiobiotin + 2 Sulfur -> Biotin + Hydrogen sulfide | cytosol | 2.8.1.6 | ABAYE2129 | -
BACCL: Biotin acetyl CoA carboxylase ligase | ATP C10H12N5O13P3 + Biotin + H+ -> Biotinyl 5 AMP C20H27N7O9PS + Diphosphate | cytosol | 6.2.1.11, 6.3.4.10, 6.3.4.11 | ABAYE3015 | -
BACCL2 | Apo carboxylase + Biotinyl 5 AMP C20H27N7O9PS + Holo carboxylase -> AMP C10H12N5O7P | cytosol | - | ABAYE3015 | -